# Selenocompound metabolism - Bibersteinia trehalosi USDA-ARS-USMARC-192
KEGG pathway bto00450
Organism: Bibersteinia trehalosi USDA-ARS-USMARC-192 (Prokaryotes > Bacteria > other Gammaproteobacteria > Bibersteinia)
Derived from the reference map by orthology, which does not show that the pathway is active here.
Class: Metabolism > Metabolism of other amino acids

[Reactions]
- Hydrogen selenide => Selenophosphoric acid. ATP + Hydrogen selenide + H2O <=> AMP + Selenophosphoric acid + Orthophosphate (R03595, EC 2.7.9.3). Catalysed by selenide, water dikinase: WQG_13630.
- L-Seryl-tRNA(Sec) + Selenophosphoric acid => L-Selenocysteinyl-tRNA(Sec). L-Seryl-tRNA(Sec) + Selenophosphoric acid <=> L-Selenocysteinyl-tRNA(Sec) + Orthophosphate (R08219, EC 2.9.1.1). Catalysed by L-seryl-tRNA(Ser) seleniumtransferase: WQG_21640.
- L-Selenocysteine => L-Selenocystathionine. O-Phosphorylhomoserine + L-Selenocysteine <=> L-Selenocystathionine + Orthophosphate (R04944, EC 2.5.1.48). Catalysed by cystathionine gamma-synthase: WQG_12590.
- L-Selenocystathionine => Selenohomocysteine. L-Selenocystathionine + H2O <=> Selenohomocysteine + Ammonia + Pyruvate (R04941, EC 4.4.1.13). Catalysed by cysteine-S-conjugate beta-lyase: WQG_13860.
- Selenohomocysteine => L-Selenomethionine. Selenohomocysteine + 5-Methyltetrahydropteroyltri-L-glutamate <=> L-Selenomethionine + Tetrahydropteroyltri-L-glutamate (R09365, EC 2.1.1.13, 2.1.1.14). Catalysed by 5-methyltetrahydrofolate--homocysteine methyltransferase: WQG_16390; 5-methyltetrahydropteroyltriglutamate--homocysteine methyltransferase: WQG_5620, WQG_11630.
- L-Selenomethionine => Selenomethionyl-tRNA(Met). ATP + L-Selenomethionine + tRNA(Met) <=> AMP + Diphosphate + Selenomethionyl-tRNA(Met) (R04773, EC 6.1.1.10). Catalysed by methionyl-tRNA synthetase: WQG_5390.
- L-Selenocysteine => L-Selenocystathionine. O-Succinyl-L-homoserine + L-Selenocysteine <=> L-Selenocystathionine + Succinate (R04946, EC 2.5.1.48). Catalysed by cystathionine gamma-synthase: WQG_12590.
- Selenite => Hydrogen selenide. Hydrogen selenide + 3 NADP+ + 3 H2O <=> Selenite + 3 NADPH + 5 H+ (R03596, EC 1.8.1.9). Catalysed by thioredoxin reductase (NADPH): WQG_6750.
- Methylselenic acid => Methaneselenol. 2 NADPH + 2 H+ + Methylselenic acid <=> 2 NADP+ + 2 H2O + Methaneselenol (R09372, EC 1.8.1.9). Catalysed by thioredoxin reductase (NADPH): WQG_6750.
